One subsystem of Path2Models BMID000000140576, a genome-scale metabolic model of Salmonella typhimurium (strain ATCC 68169 / UK-1): 2 reactions and 8 genes.
The model assigns no subsystems; reactions are grouped by the KEGG pathway of their KEGG reaction, so a group may be only a fragment of its pathway. Arrows are two-way because the pipeline did not curate directions.

1. D-alanine:D-alanine ligase (ADP-forming), EC 6.3.2.4
   H(+) + D-alanyl-D-alanine + ADP + phosphate <-> 2 D-alanine zwitterion + ATP  (intracellular)
   Genes: STMUK_0132 or STMUK_0386 or MetaCyc_GH9O_163_MONOMER or MetaCyc_GH9O_3205_MONOMER

2. alanine racemase, EC 5.1.1.1
   D-alanine zwitterion <-> L-alanine zwitterion  (intracellular)
   Genes: STMUK_1774 or STMUK_4232 or MetaCyc_GH9O_1415_MONOMER or MetaCyc_GH9O_5220_MONOMER

Subsystem: D-Alanine metabolism